698951.3 (emmamglass/bacterialvaginosis_interactions): Valine, leucine and isoleucine biosynthesis
Organism: Gardnerella vaginalis 75712
3 reactions and 3 genes.
The model file names no subsystems; reactions are grouped by the subsystem or pathway that their identifiers have in BiGG, VMH, KEGG or MetaCyc, so a group may be only a fragment of its pathway.
Identifiers like gvg:HMPREF0421_20896 are KEGG genes, often of other species, which seem to stand in for this genome's matching genes.

- Pyruvate + H+ + 2-Oxobutyrate <=> CO2 + 2-Aceto-2-hydroxybutanoate in the cytosol. Acetolactate Synthase (EC 2.2.1.6), encoded by gvg:HMPREF0421_20896.
- 2 Pyruvate + H+ => CO2 + (2S)-2-hydroxy-2-methyl-3-oxobutanoate in the cytosol. (S)-2-acetolactate pyruvate-lyase (carboxylating) (EC 2.2.1.6, 4.1.3.18), encoded by gvg:HMPREF0421_20896.
- L-Valine + Pyruvate <=> 3-Methyl-2-oxobutanoate + L-Alanine in the cytosol. Valine--Pyruvate Aminotransferase (EC 2.6.1.66), encoded by gvh:HMPREF9231_0773 or gvh:HMPREF9231_0108.